Exchange/demand reaction in Salmonella enterica subsp enterica serovar Paratyphi A str ZJ98 53
Subsystem of AGORA2 Salmonella enterica subsp enterica serovar Paratyphi A str ZJ98 53, a genome-scale metabolic model of Salmonella enterica subsp enterica serovar Paratyphi A str ZJ98 53, version 2.01. It holds 209 reactions and 102 genes.

1. Demand for ATP, Cytosolic (DM_atp_c_)
   ATP + H2O => ADP + H+ + phosphate  (cytosol)
   MetaNetX MNXR892

2. DNA replication (dreplication)
   => DNA replication  (cytosol)
   Genes: ZJSPA_RS24470 and ZJSPA_RS23185 and unknown gene and ZJSPA_RS16175 and ZJSPA_RS20515 and unknown gene and ZJSPA_RS25035 and ZJSPA_RS09540 and ZJSPA_RS12020 and ZJSPA_RS23175 and ZJSPA_RS20335 and unknown genes and ZJSPA_RS07925 and ZJSPA_RS16870 and ZJSPA_RS20370 and unknown gene and ZJSPA_RS23650 and ZJSPA_RS23190 and unknown gene and ZJSPA_RS14205 and ZJSPA_RS08830

3. Protein biosynthesis (pbiosynthesis)
   => Protein biosynthesis  (cytosol)
   Genes: ZJSPA_RS25660 and ZJSPA_RS21115 and ZJSPA_RS22770 and ZJSPA_RS21585 and ZJSPA_RS16625 and ZJSPA_RS21510 and (ZJSPA_RS26160 or ZJSPA_RS21735) and ZJSPA_RS21465 and ZJSPA_RS21580 and ZJSPA_RS21425 and ZJSPA_RS13550 and (ZJSPA_RS21440 or ZJSPA_RS16940) and ZJSPA_RS21455 and ZJSPA_RS21490 and ZJSPA_RS21430 and ZJSPA_RS07950 and ZJSPA_RS14885 and ZJSPA_RS11180 and ZJSPA_RS21485 and ZJSPA_RS22765 and ZJSPA_RS10015 and ZJSPA_RS07850 and ZJSPA_RS15040 and ZJSPA_RS21470 and ZJSPA_RS13555 and ZJSPA_RS21500 and ZJSPA_RS13090 and ZJSPA_RS21475 and ZJSPA_RS20830 and ZJSPA_RS11140 and ZJSPA_RS08385 and ZJSPA_RS21550 and ZJSPA_RS20510 and ZJSPA_RS17965 and unknown gene and ZJSPA_RS21495 and ZJSPA_RS21415 and ZJSPA_RS26760 and ZJSPA_RS23195 and ZJSPA_RS13560 and ZJSPA_RS21450 and ZJSPA_RS18690 and ZJSPA_RS22450 and unknown gene and ZJSPA_RS08850 and ZJSPA_RS25965 and ZJSPA_RS21120 and ZJSPA_RS21480 and ZJSPA_RS25665 and ZJSPA_RS21505 and (ZJSPA_RS24475 or ZJSPA_RS16945) and ZJSPA_RS21435 and ZJSPA_RS21520 and ZJSPA_RS21460 and ZJSPA_RS25670 and unknown gene and ZJSPA_RS24670 and ZJSPA_RS21535 and ZJSPA_RS17950 and ZJSPA_RS21385 and ZJSPA_RS24660 and ZJSPA_RS20920 and ZJSPA_RS13545 and ZJSPA_RS21515 and ZJSPA_RS14250 and ZJSPA_RS21525 and unknown gene and ZJSPA_RS13540 and ZJSPA_RS0107065 and ZJSPA_RS21545 and ZJSPA_RS19675 and ZJSPA_RS20925 and ZJSPA_RS21540 and ZJSPA_RS24665 and ZJSPA_RS16165 and ZJSPA_RS21530 and ZJSPA_RS22445

4. RNA transcription (rtranscription)
   => RNA transcription  (cytosol)
   Genes: ZJSPA_RS20850 and ZJSPA_RS08115 and unknown gene and ZJSPA_RS23200 and ZJSPA_RS09015 and ZJSPA_RS20485 and ZJSPA_RS17955 and ZJSPA_RS24680 and ZJSPA_RS24675 and unknown gene and ZJSPA_RS20520 and unknown gene and ZJSPA_RS21420

Boundary reactions, cytosol, leaves the system: 4-Hydroxy-benzyl alcohol; 5-deoxyribose; 5-Methylthio-D-ribose; S-Adenosyl-4-methylthio-2-oxobutanoate; Hydroquinone; Sodium; Biotin; 5-Deoxyadenosine; [ThiS protein].

Boundary reactions, cytosol, both ways: 4,5-dihydroxy-2,3-pentanedione; Produced biomass; 5,6-Dimethylbenzimidazole; Sulfur; Thiocarboxy-[ThiS protein].

Boundary reactions, extracellular space, both ways: (S)-propane-1,2-diol; 1,5-Diaminopentane; 2-Dehydro-3-deoxy-D-gluconate; 2-Demethylmenaquinone 8; (3,4-dihydroxyphenyl)acetate; L-dopa; 3-Hydroxyphenylacetate; 4-Aminobutanoate; 5-Aminosalicylic Acid (Mesalamine); 5-Fluorouracil; 7-Aminoclonazepam; Acetate; N-Acetyl-5-Aminosalicylic Acid; Acetaldehyde; N-acetyl-D-glucosamine; N-Acetylisoniazid; N-acetylneuraminate; Adenine; Adenosine; Adenosylcobalamin; 2-Oxoglutarate; D-alanine; L-alanine; L-alanyl-L-aspartate; L-alanyl-L-glutamine; L-alanyl-L-glutamate; L-alanylglycine; L-alanyl-L-histidine; L-alanyl-L-leucine; L-alanyl-L-threonine; 7-Amino Nitrozepam; L-arabinose; Arbutin; L-arginine; L-aspartate; benzoate; Benzamide; calcium(2+); Cob(I)alamin; Cob(II)alamin; Cadmium; L-cysteinylglycine; Chloramphenicol; Citrate; Chloride; Carbon dioxide; Co2+; L-Carnitine; cytosine; crotonobetaine; Cu2+; L-cysteine; Cytidine; Clonazepam; 2-deoxyadenosine; Deoxycytidine; Gemcitabine; 2,2-Difluorodeoxyuridine; Deoxyguanosine; 5,6-Dihydro-5-fluorouracil; Deoxyinosine; Dimethyl sulfide; Dimethyl sulfoxide; Dopamine; 2-deoxy-D-ribose; Deoxyuridine; Ethanolamine; Ethanol; 5-Fluorocytosine; Fe2+; Fe3+; Ferrichrome; Formate; D-Fructose; L-fucose; Fumarate; D-Galactose; D-Galactonate; galactitol; D-Galacturonate; D-Glucosamine; gamma-butyrobetaine; glycolaldehyde; D-glucose; D-gluconate; D-glucuronate; L-glutamine; L-glutamate; Glycine; Glycyl-L-asparagine; Glycyl-L-aspartate; glycine betaine; Glycerol; Glycerol 3-phosphate; Gly-Cys; Glycyl-L-glutamine; Glycyl-L-glutamate; Glycylleucine; Glycyl-L-methionine; Glycylphenylalanine; Glycylproline; Glycyl-L-tyrosine; Guanosine; proton; Water; Hydrogen sulfide; Hexadecanoate (n-C16:0); Hg2+; L-histidine; Hypoxanthine; L-Idonate; L-isoleucine; Inosine; Isoniazid; potassium; D-lactate; L-lactate; L-leucine; L-lysine; L-malate; Maltose; Maltohexaose; maltotriose; D-Mannose; mannotriose (beta-1,4); Melibiose; methanol; D-Methionine; L-methionine; L-methionyl-L-alanine; L-methionine-R-sulfoxide; L-Methionine Sulfoxide; magnesium; Mn2+; D-Mannitol; Menaquinone 8; Sodium; Nitrosochloramphenicol; Ammonium; nickel; NMN; Nitrite; Nitrate; Nitrazepam, Benzalin, Neozepam; O2; Oxaloacetate; octadecanoate (n-C18:0); Ornithine; oxalate(2-); Lead.

Boundary reactions, extracellular space, both ways: p-Cresol; L-phenylalanine; Protoheme; hydrogenphosphate; Pimelate; (R)-Pantothenate; Propionate; Diphosphate; Phenylpropanoate; L-proline; Putrescine; Pyruvate; D-ribose; L-Rhamnose; Salicin; D-glucitol; selenate; selenite; D-serine; L-serine; Siroheme; sulfate; Spermidine; Succinate; Sucrose; Thiamin; L-threonine; Thymidine; trimethylamine; Trimethylamine N-oxide; Trehalose; L-tryptophan; thiosulfate(2-); tetradecanoate (n-C14:0); L-tyrosine; uracil; Uridine; L-valine; Xanthine; aldehydo-D-xylose; Zinc.

Genes: ZJSPA_RS24470, ZJSPA_RS23185, ZJSPA_RS16175, ZJSPA_RS20515, ZJSPA_RS25035, ZJSPA_RS09540, ZJSPA_RS12020, ZJSPA_RS23175, ZJSPA_RS20335, ZJSPA_RS07925, ZJSPA_RS16870, ZJSPA_RS20370, ZJSPA_RS23650, ZJSPA_RS23190, ZJSPA_RS14205, ZJSPA_RS08830, ZJSPA_RS25660, ZJSPA_RS21115, ZJSPA_RS22770, ZJSPA_RS21585, ZJSPA_RS16625, ZJSPA_RS21510, ZJSPA_RS26160, ZJSPA_RS21735, ZJSPA_RS21465, ZJSPA_RS21580, ZJSPA_RS21425, ZJSPA_RS13550, ZJSPA_RS21440, ZJSPA_RS16940, ZJSPA_RS21455, ZJSPA_RS21490, ZJSPA_RS21430, ZJSPA_RS07950, ZJSPA_RS14885, ZJSPA_RS11180, ZJSPA_RS21485, ZJSPA_RS22765, ZJSPA_RS10015, ZJSPA_RS07850, ZJSPA_RS15040, ZJSPA_RS21470, ZJSPA_RS13555, ZJSPA_RS21500, ZJSPA_RS13090, ZJSPA_RS21475, ZJSPA_RS20830, ZJSPA_RS11140, ZJSPA_RS08385, ZJSPA_RS21550, ZJSPA_RS20510, ZJSPA_RS17965, ZJSPA_RS21495, ZJSPA_RS21415, ZJSPA_RS26760, ZJSPA_RS23195, ZJSPA_RS13560, ZJSPA_RS21450, ZJSPA_RS18690, ZJSPA_RS22450, ZJSPA_RS08850, ZJSPA_RS25965, ZJSPA_RS21120, ZJSPA_RS21480, ZJSPA_RS25665, ZJSPA_RS21505, ZJSPA_RS24475, ZJSPA_RS16945, ZJSPA_RS21435, ZJSPA_RS21520, ZJSPA_RS21460, ZJSPA_RS25670, ZJSPA_RS24670, ZJSPA_RS21535, ZJSPA_RS17950, ZJSPA_RS21385, ZJSPA_RS24660, ZJSPA_RS20920, ZJSPA_RS13545, ZJSPA_RS21515, ZJSPA_RS14250, ZJSPA_RS21525, ZJSPA_RS13540, ZJSPA_RS0107065, ZJSPA_RS21545, ZJSPA_RS19675, ZJSPA_RS20925, ZJSPA_RS21540, ZJSPA_RS24665, ZJSPA_RS16165, ZJSPA_RS21530, ZJSPA_RS22445, ZJSPA_RS20850, ZJSPA_RS08115, ZJSPA_RS23200, ZJSPA_RS09015, ZJSPA_RS20485, ZJSPA_RS17955, ZJSPA_RS24680, ZJSPA_RS24675, ZJSPA_RS20520, ZJSPA_RS21420